Anaplerotic Reactions in Bacillus subtilis subsp. subtilis str. 168
Subsystem of AzL1_transposed_filled_constrained (YahyaFarooqi/AntiGEM), a genome-scale metabolic model of Bacillus subtilis subsp. subtilis str. 168. It holds 3 reactions and 3 genes.
The model file names no subsystems; reactions are grouped by the subsystem or pathway that their identifiers have in BiGG, VMH, KEGG or MetaCyc, so a group may be only a fragment of its pathway.

- L-Malate + NADP+ -> CO2 + NADPH + Pyruvate in the cytosol. Malic enzyme (NADP) (EC 1.1.1.40), encoded by maeB [BSU29220].
- H2O + Diphosphate -> H+ + 2 Phosphate in the cytosol. Inorganic diphosphatase (EC 3.6.1.1), encoded by ppaC [BSU40550].
- ATP + Oxaloacetate -> ADP + CO2 + Phosphoenolpyruvate in the cytosol. Phosphoenolpyruvate carboxykinase (EC 4.1.1.49), encoded by pckA [BSU30560].